Path2Models BMID000000140424: Isoquinoline alkaloid biosynthesis
Organism: Synechococcus sp. (strain JA-2-3B'a(2-13))
3 reactions and 3 genes.
The model assigns no subsystems; reactions are grouped by the KEGG pathway of their KEGG reaction, so a group may be only a fragment of its pathway. Arrows are two-way because the pipeline did not curate directions.

1. L-tyrosine:2-oxoglutarate aminotransferase, EC 2.6.1.1, 2.6.1.5, 2.6.1.57, 2.6.1.9
   2-oxoglutarate + L-tyrosine zwitterion ⇌ 3-(4-hydroxyphenyl)pyruvate + L-glutamate  (intracellular)
   Genes: CYB_1878 or CYB_0260

2. L-Tyrosine:oxygen oxidoreductase (deaminating), EC 1.4.3.2
   H(+) + H2O + dioxygen + L-tyrosine zwitterion ⇌ H(+) + NH4(+) + 3-(4-hydroxyphenyl)pyruvate + hydrogen peroxide  (intracellular)
   Genes: CYB_0260 or CYB_1878

3. 4-(2-Aminoethyl)-1,2-benzenediol:oxygen oxidoreductase(deaminating)(flavin-containing), EC 1.4.3.21, 1.4.3.4, 1.4.3.6, 1.4.9.2
   H2O + dopamine + dioxygen ⇌ 3,4-dihydroxyphenylacetaldehyde + NH4(+) + hydrogen peroxide  (intracellular)
   Genes: CYB_2794

Genes: CYB_1878, CYB_0260, CYB_2794